Fatty acid degradation - Lacticaseibacillus paracasei Zhang
KEGG pathway lcz00071
Organism: Lacticaseibacillus paracasei Zhang (Prokaryotes > Bacteria > Bacilli > Lacticaseibacillus)
Projected from a reference pathway through KEGG orthologs, so not all of it need apply to this organism.
Class: Metabolism > Lipid metabolism

Reactions
- 3-Oxohexanoyl-CoA <=> Butanoyl-CoA + Acetyl-CoA. Acetyl-CoA + Butanoyl-CoA <=> CoA + 3-Oxohexanoyl-CoA (R01177, EC 2.3.1.9). Catalysed by acetyl-CoA C-acetyltransferase: LCAZH_1778.
- Acetoacetyl-CoA <=> Acetyl-CoA. 2 Acetyl-CoA <=> CoA + Acetoacetyl-CoA (R00238, EC 2.3.1.9). Catalysed by acetyl-CoA C-acetyltransferase: LCAZH_1778.
- Primary alcohol <=> Aldehyde. Primary alcohol + NAD+ <=> Aldehyde + NADH + H+ (R00623, EC 1.1.1.1). Catalysed by acetaldehyde dehydrogenase / alcohol dehydrogenase: LCAZH_0718.
